Nitrogen metabolism in Capnocytophaga cynodegmi
Subsystem of 28189.7 (emmamglass/PATHGENN), a genome-scale metabolic model of Capnocytophaga cynodegmi. It holds 6 reactions and 13 genes.
The model file names no subsystems; reactions are grouped by the subsystem or pathway that their identifiers have in BiGG, VMH, KEGG or MetaCyc, so a group may be only a fragment of its pathway.
The model names genes by KEGG entries, such as ccyn:CGC48_03175. These are probably homologs, not this organism's own genes.

1. ATP:carbamate phosphotransferase (rxn01016_c), EC 2.7.2.2
   Carbamate + ATP <=> ADP + Carbamoylphosphate  (cytosol)
   Genes: haxi:HAALTHF_04080n or ccyn:CGC48_03175 or ccyn:CGC48_02830 or ccyn:CGC48_07325 or csto:CGC58_04865 or mpw:MPR_2129

2. reduced ferredoxin:dinitrogen oxidoreductase (ATP-hydrolysing) (rxn06874_c), EC 1.18.6.1
   N2 + 8 Reducedferredoxin + 16 H2O + 16 ATP <=> 8 Oxidizedferredoxin + H2 + 16 ADP + 16 Phosphate + 2 NH3 + 6 H+  (cytosol)
   Genes: mvn:Mevan_1152 or blab:EYS05_10025

3. Nitrite Reductase (Nad(P)H) (rxn00569_c), EC 1.7.1.4
   2 H2O + 3 NADP + NH3 => 3 NADPH + 4 H+ + Nitrite  (cytosol)

4. Nitrite Reductase (No-Forming) (rxn35316_c), EC 1.7.2.1
   Nitrite + H+ + Cytochrome c2+ <=> NO + H2O + Cytochrome c3+  (cytosol)
   Genes: nue:C5F50_01045 or jaj:EKL02_14025

5. ammonia:ferricytochrome-c oxidoreductase (rxn03978_c), EC 1.7.2.2
   2 H2O + NH3 + 6 Cytochrome c3+ <=> 7 H+ + Nitrite + 6 Cytochrome c2+  (cytosol)
   Genes: ccyn:CGC48_11150 or ccyn:CGC48_11155 or adp:NCTC12871_01190

6. Nitric-Oxide:Oxidized Azurin Oxidoreductase (rxn05890_c), EC 1.7.2.1
   Oxidized azurin + H2O + NO <=> Reduced azurin + H+ + Nitrite  (cytosol)
   Genes: nue:C5F50_01045 or jaj:EKL02_14025